One subsystem of Gut microbiome atlas model msp_1139, a genome-scale metabolic model of [Clostridium] sp. CAG:389 (metagenomic species pangenome msp_1139): 9 reactions.
The model file names no subsystems; reactions are grouped by the subsystem or pathway that their identifiers have in BiGG, VMH, KEGG or MetaCyc, so a group may be only a fragment of its pathway.

- H2O + Chitobiose -> 2 N-Acetyl-D-glucosamine in the cytosol. Hexosaminidase (EC 3.2.1.52), no gene assigned.
- D-Glucosamine1-phosphate <-> D-Glucosamine phosphate in the cytosol. D-Glucosamine 1-phosphate 1,6-phosphomutase (EC 5.4.2.10, 5.4.2.2), no gene assigned.
- H2O + D-Glucosamine phosphate <-> NH3 + D-fructose-6-phosphate in the cytosol. D-Glucosamine-6-phosphate ketol-isomerase(deaminating) (EC 3.5.99.6), no gene assigned.
- CDP-glucose -> H2O + CDP-4-dehydro-6-deoxy-D-glucose in the cytosol. CDPglucose 4,6-hydro-lyase (EC 4.2.1.45), no gene assigned.
- Acetyl-CoA + D-Glucosamine1-phosphate -> CoA + H+ + N-Acetyl-D-glucosamine1-phosphate in the cytosol. Acetyl-CoA:D-glucosamine-1-phosphate N-acetyltransferase (EC 2.3.1.157, 2.3.1.4), no gene assigned.
- UTP + N-Acetyl-D-glucosamine1-phosphate <-> PPi + UDP-N-acetylglucosamine in the cytosol. UTP:N-acetyl-alpha-D-glucosamine-1-phosphate uridylyltransferase (EC 2.7.7.23), no gene assigned.
- UDP-N-acetylglucosamine + Phosphoenolpyruvate <-> Phosphate + H+ + UDP-N-acetylglucosamine enolpyruvate in the cytosol. Phosphoenolpyruvate:UDP-N-acetyl-D-glucosamine (EC 2.5.1.7), no gene assigned.
- NADH + H+ + UDP-N-acetylglucosamine enolpyruvate -> NAD + UDP-MurNAc in the cytosol. UDP-N-acetylmuramate:NADP+ oxidoreductase (EC 1.1.1.158), no gene assigned.
- NADPH + H+ + UDP-N-acetylglucosamine enolpyruvate -> NADP + UDP-MurNAc in the cytosol. UDP-N-acetylmuramate:NADP+ oxidoreductase (EC 1.1.1.158), no gene assigned.

Subsystem: Amino sugar and nucleotide sugar metabolism